Phycisphaera-mikurensis (paromita98/RECONSTRUCTION-OF-GENOME-SCALE-METABOLIC-MODEL): brassinolide biosynthesis I
Organism: Phycisphaera mikurensis
4 reactions.

1. 3beta-hydroxycholanate 3-dehydrogenase (NAD+) forming isoLCA, EC 1.1.1.391
   NAD + Isolithocholate ⇌ H+ + NADH + 3-Oxo-5beta-cholanate  (cytosol)

2. 3beta-hydroxycholanate 3-dehydrogenase (NADP+) forming isoLCA, EC 1.1.1.393
   NADP + Isolithocholate ⇌ H+ + NADPH + 3-Oxo-5beta-cholanate  (cytosol)

3. 3beta-hydroxycholanate 3-dehydrogenase (NAD+) forming isoDCA
   NAD + 3beta,12alpha-dihydroxy-5beta-cholan-24-oate ⇌ H+ + NADH + (5beta,12alpha)-12-hydroxy-3-oxocholan-24-oate  (cytosol)

4. 3beta-hydroxycholanate 3-dehydrogenase (NADP+) forming isoDCA, EC 1.1.1.393
   NADP + 3beta,12alpha-dihydroxy-5beta-cholan-24-oate ⇌ H+ + NADPH + (5beta,12alpha)-12-hydroxy-3-oxocholan-24-oate  (cytosol)